Path2Models BMID000000141474: Polycyclic aromatic hydrocarbon degradation
Organism: Roseobacter denitrificans (strain ATCC 33942 / OCh 114)
10 reactions and 10 genes.
The model assigns no subsystems; reactions are grouped by the KEGG pathway of their KEGG reaction, so a group may be only a fragment of its pathway. Arrows are two-way because the pipeline did not curate directions.

1. Protocatechuate:oxygen 3,4-oxidoreductase (decyclizing), EC 1.13.11.3
   2 H(+) + 3-carboxy-cis,cis-muconate(3-) <-> 3,4-dihydroxybenzoate + dioxygen  (intracellular)
   Genes: RD1_3774 or RD1_3775 or MetaCyc_GJIZ_3558_MONOMER or MetaCyc_GJIZ_3559_MONOMER
   KEGG R01631

2. salicylate,NADH:oxygen oxidoreductase (1-hydroxylating, decarboxylating), EC 1.14.13.1
   2 H(+) + NADH(2-) + salicylate + dioxygen <-> CO(2) + catechol + H2O + NAD(+)  (intracellular)
   Genes: RD1_2791
   KEGG R00818

3. 1-hydroxy-2-naphthoate,NADH:oxygen oxidoreductase (2-hydroxylating, decarboxylating), EC 1.14.13.1, 1.14.13.135
   2 H(+) + NADH(2-) + 1-hydroxy-2-naphthoate + dioxygen <-> CO(2) + H2O + NAD(+) + naphthalene-1,2-diol  (intracellular)
   Genes: RD1_2791
   KEGG R05632

4. phenanthrene 9,10-monooxygenase, EC 1.14.13.-
   H2O + 9,10-epoxy-9,10-dihydrophenanthrene + NAD(+) <-> H(+) + NADH(2-) + phenanthrene + dioxygen  (intracellular)
   Genes: RD1_0005 or RD1_2312 or RD1_2331
   KEGG R05653

5. R05655, EC 1.14.13.-
   H2O + 1-phenanthrol + NAD(+) <-> H(+) + NADH(2-) + phenanthrene + dioxygen  (intracellular)
   Genes: RD1_0005 or RD1_2312 or RD1_2331
   KEGG R05655

6. phenanthrene 1,2-monooxygenase, EC 1.14.13.-
   H2O + 1,2-epoxy-1,2-dihydrophenanthrene + NAD(+) <-> H(+) + NADH(2-) + phenanthrene + dioxygen  (intracellular)
   Genes: RD1_0005 or RD1_2312 or RD1_2331
   KEGG R05654

7. R07687, EC 1.14.-.-
   2 H(+) + dioxygen + acene + 2 e(-) <-> Anthracene-9,10-dihydrodiol  (intracellular)
   Genes: RD1_3506
   KEGG R07687

8. R05657, EC 2.1.1.-
   1-phenanthrol + CH3-R <-> L-argininium(1+) + 1-methoxyphenanthrene  (intracellular)
   Genes: RD1_2530
   KEGG R05657

9. R09180, EC 2.1.1.-
   CH3-R + 1-Hydroxy-6-methoxypyrene <-> 1,6-Dimethoxypyrene + L-argininium(1+)  (intracellular)
   Genes: RD1_2530
   KEGG R09180

10. R09177, EC 2.1.1.-
   H(+) + S-adenosyl-L-homocysteine + 1-Methoxypyrene <-> S-adenosyl-L-methionine + 1-Hydroxypyrene  (intracellular)
   Genes: RD1_2530
   KEGG R09177